# Carbapenem biosynthesis - Sulfurospirillum diekertiae ACSTCE
KEGG pathway sult00332
Organism: Sulfurospirillum diekertiae ACSTCE (Prokaryotes > Bacteria > Campylobacterota > Sulfurospirillum)
Derived from the reference map by orthology, which does not show that the pathway is active here.
Only part of this genome's gene assignments is listed here.
Class: Metabolism > Biosynthesis of other secondary metabolites

Reactions:
L-Glutamate => L-Glutamyl 5-phosphate. ATP + L-Glutamate <=> ADP + L-Glutamyl 5-phosphate (R00239, EC 2.7.2.11). Catalysed by glutamate 5-kinase: proB (FA592_10120).
